Transport in an organism or community that the file does not name (part 12 of 14)
Subsystem of metannogen (qiqiguana/candor), a genome-scale metabolic model of an organism or community that the file does not name. It holds 2235 reactions.
The model file names no subsystems; reactions are grouped by the subsystem or pathway that their identifiers have in BiGG, VMH, KEGG or MetaCyc, so a group may be only a fragment of its pathway.

- Phosphatidate VLDL TG pool [cytosol] + ATP [cytosol] + H2O [cytosol] <=> Phosphatidate VLDL TG pool [outside the cell] + ADP [cytosol] + Orthophosphate [cytosol]. Phosphatidate_VLDL_TG_pool@cyto + ATP@cyto + H2O@cyto <=> Phosphatidate_VLDL_TG_pool@ext + ADP@cyto + Orthophosphate@cyto, no gene assigned.
- Phosphatidate VLDL PC pool [cytosol] + ATP [cytosol] + H2O [cytosol] <=> Phosphatidate VLDL PC pool [bile] + ADP [cytosol] + Orthophosphate [cytosol]. Phosphatidate_VLDL_PC_pool@cyto + ATP@cyto + H2O@cyto <=> Phosphatidate_VLDL_PC_pool@bile + ADP@cyto + Orthophosphate@cyto, no gene assigned.
- Phosphatidate VLDL PC pool [cytosol] + ATP [cytosol] + H2O [cytosol] <=> Phosphatidate VLDL PC pool [outside the cell] + ADP [cytosol] + Orthophosphate [cytosol]. Phosphatidate_VLDL_PC_pool@cyto + ATP@cyto + H2O@cyto <=> Phosphatidate_VLDL_PC_pool@ext + ADP@cyto + Orthophosphate@cyto, no gene assigned.
- Phosphatidate VLDL PE pool [cytosol] + ATP [cytosol] + H2O [cytosol] <=> Phosphatidate VLDL PE pool [bile] + ADP [cytosol] + Orthophosphate [cytosol]. Phosphatidate_VLDL_PE_pool@cyto + ATP@cyto + H2O@cyto <=> Phosphatidate_VLDL_PE_pool@bile + ADP@cyto + Orthophosphate@cyto, no gene assigned.
- Phosphatidate VLDL PE pool [cytosol] + ATP [cytosol] + H2O [cytosol] <=> Phosphatidate VLDL PE pool [outside the cell] + ADP [cytosol] + Orthophosphate [cytosol]. Phosphatidate_VLDL_PE_pool@cyto + ATP@cyto + H2O@cyto <=> Phosphatidate_VLDL_PE_pool@ext + ADP@cyto + Orthophosphate@cyto, no gene assigned.
- Phosphatidate VLDL PS pool [cytosol] + ATP [cytosol] + H2O [cytosol] <=> Phosphatidate VLDL PS pool [bile] + ADP [cytosol] + Orthophosphate [cytosol]. Phosphatidate_VLDL_PS_pool@cyto + ATP@cyto + H2O@cyto <=> Phosphatidate_VLDL_PS_pool@bile + ADP@cyto + Orthophosphate@cyto, no gene assigned.
- Phosphatidate VLDL PS pool [cytosol] + ATP [cytosol] + H2O [cytosol] <=> Phosphatidate VLDL PS pool [outside the cell] + ADP [cytosol] + Orthophosphate [cytosol]. Phosphatidate_VLDL_PS_pool@cyto + ATP@cyto + H2O@cyto <=> Phosphatidate_VLDL_PS_pool@ext + ADP@cyto + Orthophosphate@cyto, no gene assigned.
- Phosphatidate VLDL PI pool [cytosol] + ATP [cytosol] + H2O [cytosol] <=> Phosphatidate VLDL PI pool [bile] + ADP [cytosol] + Orthophosphate [cytosol]. Phosphatidate_VLDL_PI_pool@cyto + ATP@cyto + H2O@cyto <=> Phosphatidate_VLDL_PI_pool@bile + ADP@cyto + Orthophosphate@cyto, no gene assigned.
- Phosphatidate VLDL PI pool [cytosol] + ATP [cytosol] + H2O [cytosol] <=> Phosphatidate VLDL PI pool [outside the cell] + ADP [cytosol] + Orthophosphate [cytosol]. Phosphatidate_VLDL_PI_pool@cyto + ATP@cyto + H2O@cyto <=> Phosphatidate_VLDL_PI_pool@ext + ADP@cyto + Orthophosphate@cyto, no gene assigned.
- Phosphatidate VLDL SM pool [cytosol] + ATP [cytosol] + H2O [cytosol] <=> Phosphatidate VLDL SM pool [bile] + ADP [cytosol] + Orthophosphate [cytosol]. Phosphatidate_VLDL_SM_pool@cyto + ATP@cyto + H2O@cyto <=> Phosphatidate_VLDL_SM_pool@bile + ADP@cyto + Orthophosphate@cyto, no gene assigned.
- Phosphatidate VLDL SM pool [cytosol] + ATP [cytosol] + H2O [cytosol] <=> Phosphatidate VLDL SM pool [outside the cell] + ADP [cytosol] + Orthophosphate [cytosol]. Phosphatidate_VLDL_SM_pool@cyto + ATP@cyto + H2O@cyto <=> Phosphatidate_VLDL_SM_pool@ext + ADP@cyto + Orthophosphate@cyto, no gene assigned.
- 1,2 Diacylglycerol VLDL TG pool [cytosol] + ATP [cytosol] + H2O [cytosol] <=> 1,2 Diacylglycerol VLDL TG pool [bile] + ADP [cytosol] + Orthophosphate [cytosol]. 1,2_Diacylglycerol_VLDL_TG_pool@cyto + ATP@cyto + H2O@cyto <=> 1,2_Diacylglycerol_VLDL_TG_pool@bile + ADP@cyto + Orthophosphate@cyto, no gene assigned.
- 1,2 Diacylglycerol VLDL TG pool [cytosol] + ATP [cytosol] + H2O [cytosol] <=> 1,2 Diacylglycerol VLDL TG pool [outside the cell] + ADP [cytosol] + Orthophosphate [cytosol]. 1,2_Diacylglycerol_VLDL_TG_pool@cyto + ATP@cyto + H2O@cyto <=> 1,2_Diacylglycerol_VLDL_TG_pool@ext + ADP@cyto + Orthophosphate@cyto, no gene assigned.
- 1,2 Diacylglycerol VLDL PC pool [cytosol] + ATP [cytosol] + H2O [cytosol] <=> 1,2 Diacylglycerol VLDL PC pool [bile] + ADP [cytosol] + Orthophosphate [cytosol]. 1,2_Diacylglycerol_VLDL_PC_pool@cyto + ATP@cyto + H2O@cyto <=> 1,2_Diacylglycerol_VLDL_PC_pool@bile + ADP@cyto + Orthophosphate@cyto, no gene assigned.
- 1,2 Diacylglycerol VLDL PC pool [cytosol] + ATP [cytosol] + H2O [cytosol] <=> 1,2 Diacylglycerol VLDL PC pool [outside the cell] + ADP [cytosol] + Orthophosphate [cytosol]. 1,2_Diacylglycerol_VLDL_PC_pool@cyto + ATP@cyto + H2O@cyto <=> 1,2_Diacylglycerol_VLDL_PC_pool@ext + ADP@cyto + Orthophosphate@cyto, no gene assigned.
- 1,2 Diacylglycerol VLDL PE pool [cytosol] + ATP [cytosol] + H2O [cytosol] <=> 1,2 Diacylglycerol VLDL PE pool [bile] + ADP [cytosol] + Orthophosphate [cytosol]. 1,2_Diacylglycerol_VLDL_PE_pool@cyto + ATP@cyto + H2O@cyto <=> 1,2_Diacylglycerol_VLDL_PE_pool@bile + ADP@cyto + Orthophosphate@cyto, no gene assigned.
- 1,2 Diacylglycerol VLDL PE pool [cytosol] + ATP [cytosol] + H2O [cytosol] <=> 1,2 Diacylglycerol VLDL PE pool [outside the cell] + ADP [cytosol] + Orthophosphate [cytosol]. 1,2_Diacylglycerol_VLDL_PE_pool@cyto + ATP@cyto + H2O@cyto <=> 1,2_Diacylglycerol_VLDL_PE_pool@ext + ADP@cyto + Orthophosphate@cyto, no gene assigned.
- 1,2 Diacylglycerol VLDL PS pool [cytosol] + ATP [cytosol] + H2O [cytosol] <=> 1,2 Diacylglycerol VLDL PS pool [bile] + ADP [cytosol] + Orthophosphate [cytosol]. 1,2_Diacylglycerol_VLDL_PS_pool@cyto + ATP@cyto + H2O@cyto <=> 1,2_Diacylglycerol_VLDL_PS_pool@bile + ADP@cyto + Orthophosphate@cyto, no gene assigned.
- 1,2 Diacylglycerol VLDL PS pool [cytosol] + ATP [cytosol] + H2O [cytosol] <=> 1,2 Diacylglycerol VLDL PS pool [outside the cell] + ADP [cytosol] + Orthophosphate [cytosol]. 1,2_Diacylglycerol_VLDL_PS_pool@cyto + ATP@cyto + H2O@cyto <=> 1,2_Diacylglycerol_VLDL_PS_pool@ext + ADP@cyto + Orthophosphate@cyto, no gene assigned.
- 1,2 Diacylglycerol VLDL PI pool [cytosol] + ATP [cytosol] + H2O [cytosol] <=> 1,2 Diacylglycerol VLDL PI pool [bile] + ADP [cytosol] + Orthophosphate [cytosol]. 1,2_Diacylglycerol_VLDL_PI_pool@cyto + ATP@cyto + H2O@cyto <=> 1,2_Diacylglycerol_VLDL_PI_pool@bile + ADP@cyto + Orthophosphate@cyto, no gene assigned.
- 1,2 Diacylglycerol VLDL PI pool [cytosol] + ATP [cytosol] + H2O [cytosol] <=> 1,2 Diacylglycerol VLDL PI pool [outside the cell] + ADP [cytosol] + Orthophosphate [cytosol]. 1,2_Diacylglycerol_VLDL_PI_pool@cyto + ATP@cyto + H2O@cyto <=> 1,2_Diacylglycerol_VLDL_PI_pool@ext + ADP@cyto + Orthophosphate@cyto, no gene assigned.
- 1,2 Diacylglycerol VLDL SM pool [cytosol] + ATP [cytosol] + H2O [cytosol] <=> 1,2 Diacylglycerol VLDL SM pool [bile] + ADP [cytosol] + Orthophosphate [cytosol]. 1,2_Diacylglycerol_VLDL_SM_pool@cyto + ATP@cyto + H2O@cyto <=> 1,2_Diacylglycerol_VLDL_SM_pool@bile + ADP@cyto + Orthophosphate@cyto, no gene assigned.
- 1,2 Diacylglycerol VLDL SM pool [cytosol] + ATP [cytosol] + H2O [cytosol] <=> 1,2 Diacylglycerol VLDL SM pool [outside the cell] + ADP [cytosol] + Orthophosphate [cytosol]. 1,2_Diacylglycerol_VLDL_SM_pool@cyto + ATP@cyto + H2O@cyto <=> 1,2_Diacylglycerol_VLDL_SM_pool@ext + ADP@cyto + Orthophosphate@cyto, no gene assigned.
- Triacylglycerol VLDL pool [cytosol] + ATP [cytosol] + H2O [cytosol] <=> Triacylglycerol VLDL pool [bile] + ADP [cytosol] + Orthophosphate [cytosol]. Triacylglycerol_VLDL_pool@cyto + ATP@cyto + H2O@cyto <=> Triacylglycerol_VLDL_pool@bile + ADP@cyto + Orthophosphate@cyto, no gene assigned.
- Triacylglycerol VLDL pool [cytosol] + ATP [cytosol] + H2O [cytosol] <=> Triacylglycerol VLDL pool [outside the cell] + ADP [cytosol] + Orthophosphate [cytosol]. Triacylglycerol_VLDL_pool@cyto + ATP@cyto + H2O@cyto <=> Triacylglycerol_VLDL_pool@ext + ADP@cyto + Orthophosphate@cyto, no gene assigned.
- 1 Acylglycerol VLDL TG1 pool [cytosol] + ATP [cytosol] + H2O [cytosol] <=> 1 Acylglycerol VLDL TG1 pool [bile] + ADP [cytosol] + Orthophosphate [cytosol]. 1_Acylglycerol_VLDL_TG1_pool@cyto + ATP@cyto + H2O@cyto <=> 1_Acylglycerol_VLDL_TG1_pool@bile + ADP@cyto + Orthophosphate@cyto, no gene assigned.
- 1 Acylglycerol VLDL TG1 pool [cytosol] + ATP [cytosol] + H2O [cytosol] <=> 1 Acylglycerol VLDL TG1 pool [outside the cell] + ADP [cytosol] + Orthophosphate [cytosol]. 1_Acylglycerol_VLDL_TG1_pool@cyto + ATP@cyto + H2O@cyto <=> 1_Acylglycerol_VLDL_TG1_pool@ext + ADP@cyto + Orthophosphate@cyto, no gene assigned.
- 1 Acylglycerol VLDL PC pool [cytosol] + ATP [cytosol] + H2O [cytosol] <=> 1 Acylglycerol VLDL PC pool [bile] + ADP [cytosol] + Orthophosphate [cytosol]. 1_Acylglycerol_VLDL_PC_pool@cyto + ATP@cyto + H2O@cyto <=> 1_Acylglycerol_VLDL_PC_pool@bile + ADP@cyto + Orthophosphate@cyto, no gene assigned.
- 1 Acylglycerol VLDL PC pool [cytosol] + ATP [cytosol] + H2O [cytosol] <=> 1 Acylglycerol VLDL PC pool [outside the cell] + ADP [cytosol] + Orthophosphate [cytosol]. 1_Acylglycerol_VLDL_PC_pool@cyto + ATP@cyto + H2O@cyto <=> 1_Acylglycerol_VLDL_PC_pool@ext + ADP@cyto + Orthophosphate@cyto, no gene assigned.
- 1 Acylglycerol VLDL PE pool [cytosol] + ATP [cytosol] + H2O [cytosol] <=> 1 Acylglycerol VLDL PE pool [bile] + ADP [cytosol] + Orthophosphate [cytosol]. 1_Acylglycerol_VLDL_PE_pool@cyto + ATP@cyto + H2O@cyto <=> 1_Acylglycerol_VLDL_PE_pool@bile + ADP@cyto + Orthophosphate@cyto, no gene assigned.
- 1 Acylglycerol VLDL PE pool [cytosol] + ATP [cytosol] + H2O [cytosol] <=> 1 Acylglycerol VLDL PE pool [outside the cell] + ADP [cytosol] + Orthophosphate [cytosol]. 1_Acylglycerol_VLDL_PE_pool@cyto + ATP@cyto + H2O@cyto <=> 1_Acylglycerol_VLDL_PE_pool@ext + ADP@cyto + Orthophosphate@cyto, no gene assigned.
- 1 Acylglycerol VLDL PS pool [cytosol] + ATP [cytosol] + H2O [cytosol] <=> 1 Acylglycerol VLDL PS pool [bile] + ADP [cytosol] + Orthophosphate [cytosol]. 1_Acylglycerol_VLDL_PS_pool@cyto + ATP@cyto + H2O@cyto <=> 1_Acylglycerol_VLDL_PS_pool@bile + ADP@cyto + Orthophosphate@cyto, no gene assigned.
- 1 Acylglycerol VLDL PS pool [cytosol] + ATP [cytosol] + H2O [cytosol] <=> 1 Acylglycerol VLDL PS pool [outside the cell] + ADP [cytosol] + Orthophosphate [cytosol]. 1_Acylglycerol_VLDL_PS_pool@cyto + ATP@cyto + H2O@cyto <=> 1_Acylglycerol_VLDL_PS_pool@ext + ADP@cyto + Orthophosphate@cyto, no gene assigned.
- 1 Acylglycerol VLDL PI pool [cytosol] + ATP [cytosol] + H2O [cytosol] <=> 1 Acylglycerol VLDL PI pool [bile] + ADP [cytosol] + Orthophosphate [cytosol]. 1_Acylglycerol_VLDL_PI_pool@cyto + ATP@cyto + H2O@cyto <=> 1_Acylglycerol_VLDL_PI_pool@bile + ADP@cyto + Orthophosphate@cyto, no gene assigned.
- 1 Acylglycerol VLDL PI pool [cytosol] + ATP [cytosol] + H2O [cytosol] <=> 1 Acylglycerol VLDL PI pool [outside the cell] + ADP [cytosol] + Orthophosphate [cytosol]. 1_Acylglycerol_VLDL_PI_pool@cyto + ATP@cyto + H2O@cyto <=> 1_Acylglycerol_VLDL_PI_pool@ext + ADP@cyto + Orthophosphate@cyto, no gene assigned.
- 1 Acylglycerol VLDL SM pool [cytosol] + ATP [cytosol] + H2O [cytosol] <=> 1 Acylglycerol VLDL SM pool [bile] + ADP [cytosol] + Orthophosphate [cytosol]. 1_Acylglycerol_VLDL_SM_pool@cyto + ATP@cyto + H2O@cyto <=> 1_Acylglycerol_VLDL_SM_pool@bile + ADP@cyto + Orthophosphate@cyto, no gene assigned.
- 1 Acylglycerol VLDL SM pool [cytosol] + ATP [cytosol] + H2O [cytosol] <=> 1 Acylglycerol VLDL SM pool [outside the cell] + ADP [cytosol] + Orthophosphate [cytosol]. 1_Acylglycerol_VLDL_SM_pool@cyto + ATP@cyto + H2O@cyto <=> 1_Acylglycerol_VLDL_SM_pool@ext + ADP@cyto + Orthophosphate@cyto, no gene assigned.
- PC SM VLDL pool [cytosol] + ATP [cytosol] + H2O [cytosol] <=> PC SM VLDL pool [bile] + ADP [cytosol] + Orthophosphate [cytosol]. PC_SM_VLDL_pool@cyto + ATP@cyto + H2O@cyto <=> PC_SM_VLDL_pool@bile + ADP@cyto + Orthophosphate@cyto, no gene assigned.
- PC SM VLDL pool [cytosol] + ATP [cytosol] + H2O [cytosol] <=> PC SM VLDL pool [outside the cell] + ADP [cytosol] + Orthophosphate [cytosol]. PC_SM_VLDL_pool@cyto + ATP@cyto + H2O@cyto <=> PC_SM_VLDL_pool@ext + ADP@cyto + Orthophosphate@cyto, no gene assigned.
- Bile PC pool [cytosol] + ATP [cytosol] + H2O [cytosol] <=> Bile PC pool [bile] + ADP [cytosol] + Orthophosphate [cytosol]. Bile_PC_pool@cyto + ATP@cyto + H2O@cyto <=> Bile_PC_pool@bile + ADP@cyto + Orthophosphate@cyto, no gene assigned.
- Bile PC pool [cytosol] + ATP [cytosol] + H2O [cytosol] <=> Bile PC pool [outside the cell] + ADP [cytosol] + Orthophosphate [cytosol]. Bile_PC_pool@cyto + ATP@cyto + H2O@cyto <=> Bile_PC_pool@ext + ADP@cyto + Orthophosphate@cyto, no gene assigned.
- 1 Acylglycerol Bile PC pool [cytosol] + ATP [cytosol] + H2O [cytosol] <=> 1 Acylglycerol Bile PC pool [bile] + ADP [cytosol] + Orthophosphate [cytosol]. 1_Acylglycerol_Bile_PC_pool@cyto + ATP@cyto + H2O@cyto <=> 1_Acylglycerol_Bile_PC_pool@bile + ADP@cyto + Orthophosphate@cyto, no gene assigned.
- 1 Acylglycerol Bile PC pool [cytosol] + ATP [cytosol] + H2O [cytosol] <=> 1 Acylglycerol Bile PC pool [outside the cell] + ADP [cytosol] + Orthophosphate [cytosol]. 1_Acylglycerol_Bile_PC_pool@cyto + ATP@cyto + H2O@cyto <=> 1_Acylglycerol_Bile_PC_pool@ext + ADP@cyto + Orthophosphate@cyto, no gene assigned.
- 1,2 Diacylglycerol Bile PC pool [cytosol] + ATP [cytosol] + H2O [cytosol] <=> 1,2 Diacylglycerol Bile PC pool [bile] + ADP [cytosol] + Orthophosphate [cytosol]. 1,2_Diacylglycerol_Bile_PC_pool@cyto + ATP@cyto + H2O@cyto <=> 1,2_Diacylglycerol_Bile_PC_pool@bile + ADP@cyto + Orthophosphate@cyto, no gene assigned.
- 1,2 Diacylglycerol Bile PC pool [cytosol] + ATP [cytosol] + H2O [cytosol] <=> 1,2 Diacylglycerol Bile PC pool [outside the cell] + ADP [cytosol] + Orthophosphate [cytosol]. 1,2_Diacylglycerol_Bile_PC_pool@cyto + ATP@cyto + H2O@cyto <=> 1,2_Diacylglycerol_Bile_PC_pool@ext + ADP@cyto + Orthophosphate@cyto, no gene assigned.
- Phosphatidate Bile PC pool [cytosol] + ATP [cytosol] + H2O [cytosol] <=> Phosphatidate Bile PC pool [bile] + ADP [cytosol] + Orthophosphate [cytosol]. Phosphatidate_Bile_PC_pool@cyto + ATP@cyto + H2O@cyto <=> Phosphatidate_Bile_PC_pool@bile + ADP@cyto + Orthophosphate@cyto, no gene assigned.
- Phosphatidate Bile PC pool [cytosol] + ATP [cytosol] + H2O [cytosol] <=> Phosphatidate Bile PC pool [outside the cell] + ADP [cytosol] + Orthophosphate [cytosol]. Phosphatidate_Bile_PC_pool@cyto + ATP@cyto + H2O@cyto <=> Phosphatidate_Bile_PC_pool@ext + ADP@cyto + Orthophosphate@cyto, no gene assigned.
- 1 Acylglycerol CL pool [cytosol] + ATP [cytosol] + H2O [cytosol] <=> 1 Acylglycerol CL pool [bile] + ADP [cytosol] + Orthophosphate [cytosol]. 1_Acylglycerol_CL_pool@cyto + ATP@cyto + H2O@cyto <=> 1_Acylglycerol_CL_pool@bile + ADP@cyto + Orthophosphate@cyto, no gene assigned.
- 1 Acylglycerol CL pool [cytosol] + ATP [cytosol] + H2O [cytosol] <=> 1 Acylglycerol CL pool [outside the cell] + ADP [cytosol] + Orthophosphate [cytosol]. 1_Acylglycerol_CL_pool@cyto + ATP@cyto + H2O@cyto <=> 1_Acylglycerol_CL_pool@ext + ADP@cyto + Orthophosphate@cyto, no gene assigned.
- 1,2 Diacylglycerol CL pool [cytosol] + ATP [cytosol] + H2O [cytosol] <=> 1,2 Diacylglycerol CL pool [bile] + ADP [cytosol] + Orthophosphate [cytosol]. 1,2_Diacylglycerol_CL_pool@cyto + ATP@cyto + H2O@cyto <=> 1,2_Diacylglycerol_CL_pool@bile + ADP@cyto + Orthophosphate@cyto, no gene assigned.
- 1,2 Diacylglycerol CL pool [cytosol] + ATP [cytosol] + H2O [cytosol] <=> 1,2 Diacylglycerol CL pool [outside the cell] + ADP [cytosol] + Orthophosphate [cytosol]. 1,2_Diacylglycerol_CL_pool@cyto + ATP@cyto + H2O@cyto <=> 1,2_Diacylglycerol_CL_pool@ext + ADP@cyto + Orthophosphate@cyto, no gene assigned.
- Phosphatidate CL pool [cytosol] + ATP [cytosol] + H2O [cytosol] <=> Phosphatidate CL pool [bile] + ADP [cytosol] + Orthophosphate [cytosol]. Phosphatidate_CL_pool@cyto + ATP@cyto + H2O@cyto <=> Phosphatidate_CL_pool@bile + ADP@cyto + Orthophosphate@cyto, no gene assigned.
- Phosphatidate CL pool [cytosol] + ATP [cytosol] + H2O [cytosol] <=> Phosphatidate CL pool [outside the cell] + ADP [cytosol] + Orthophosphate [cytosol]. Phosphatidate_CL_pool@cyto + ATP@cyto + H2O@cyto <=> Phosphatidate_CL_pool@ext + ADP@cyto + Orthophosphate@cyto, no gene assigned.
- PGP CL pool [cytosol] + ATP [cytosol] + H2O [cytosol] <=> PGP CL pool [bile] + ADP [cytosol] + Orthophosphate [cytosol]. PGP_CL_pool@cyto + ATP@cyto + H2O@cyto <=> PGP_CL_pool@bile + ADP@cyto + Orthophosphate@cyto, no gene assigned.
- PGP CL pool [cytosol] + ATP [cytosol] + H2O [cytosol] <=> PGP CL pool [outside the cell] + ADP [cytosol] + Orthophosphate [cytosol]. PGP_CL_pool@cyto + ATP@cyto + H2O@cyto <=> PGP_CL_pool@ext + ADP@cyto + Orthophosphate@cyto, no gene assigned.
- PG CL pool [cytosol] + ATP [cytosol] + H2O [cytosol] <=> PG CL pool [bile] + ADP [cytosol] + Orthophosphate [cytosol]. PG_CL_pool@cyto + ATP@cyto + H2O@cyto <=> PG_CL_pool@bile + ADP@cyto + Orthophosphate@cyto, no gene assigned.
- PG CL pool [cytosol] + ATP [cytosol] + H2O [cytosol] <=> PG CL pool [outside the cell] + ADP [cytosol] + Orthophosphate [cytosol]. PG_CL_pool@cyto + ATP@cyto + H2O@cyto <=> PG_CL_pool@ext + ADP@cyto + Orthophosphate@cyto, no gene assigned.
- Cerebroside_pool [cytosol] + ATP [cytosol] + H2O [cytosol] <=> Cerebroside_pool [bile] + ADP [cytosol] + Orthophosphate [cytosol]. Cerebroside_pool@cyto + ATP@cyto + H2O@cyto <=> Cerebroside_pool@bile + ADP@cyto + Orthophosphate@cyto, no gene assigned.
- Cerebroside_pool [cytosol] + ATP [cytosol] + H2O [cytosol] <=> Cerebroside_pool [outside the cell] + ADP [cytosol] + Orthophosphate [cytosol]. Cerebroside_pool@cyto + ATP@cyto + H2O@cyto <=> Cerebroside_pool@ext + ADP@cyto + Orthophosphate@cyto, no gene assigned.
- N Acyl D mannosaminolactone pool [cytosol] + ATP [cytosol] + H2O [cytosol] <=> N Acyl D mannosaminolactone pool [bile] + ADP [cytosol] + Orthophosphate [cytosol]. N_Acyl_D_mannosaminolactone_pool@cyto + ATP@cyto + H2O@cyto <=> N_Acyl_D_mannosaminolactone_pool@bile + ADP@cyto + Orthophosphate@cyto, no gene assigned.
- N Acyl D mannosaminolactone pool [cytosol] + ATP [cytosol] + H2O [cytosol] <=> N Acyl D mannosaminolactone pool [outside the cell] + ADP [cytosol] + Orthophosphate [cytosol]. N_Acyl_D_mannosaminolactone_pool@cyto + ATP@cyto + H2O@cyto <=> N_Acyl_D_mannosaminolactone_pool@ext + ADP@cyto + Orthophosphate@cyto, no gene assigned.
- GM4_pool [cytosol] + ATP [cytosol] + H2O [cytosol] <=> GM4_pool [bile] + ADP [cytosol] + Orthophosphate [cytosol]. GM4_pool@cyto + ATP@cyto + H2O@cyto <=> GM4_pool@bile + ADP@cyto + Orthophosphate@cyto, no gene assigned.
- GM4_pool [cytosol] + ATP [cytosol] + H2O [cytosol] <=> GM4_pool [outside the cell] + ADP [cytosol] + Orthophosphate [cytosol]. GM4_pool@cyto + ATP@cyto + H2O@cyto <=> GM4_pool@ext + ADP@cyto + Orthophosphate@cyto, no gene assigned.
- GA2_pool [cytosol] + ATP [cytosol] + H2O [cytosol] <=> GA2_pool [bile] + ADP [cytosol] + Orthophosphate [cytosol]. GA2_pool@cyto + ATP@cyto + H2O@cyto <=> GA2_pool@bile + ADP@cyto + Orthophosphate@cyto, no gene assigned.
- GA2_pool [cytosol] + ATP [cytosol] + H2O [cytosol] <=> GA2_pool [outside the cell] + ADP [cytosol] + Orthophosphate [cytosol]. GA2_pool@cyto + ATP@cyto + H2O@cyto <=> GA2_pool@ext + ADP@cyto + Orthophosphate@cyto, no gene assigned.
- N Acylglucosamine 6P pool [cytosol] + ATP [cytosol] + H2O [cytosol] <=> N Acylglucosamine 6P pool [bile] + ADP [cytosol] + Orthophosphate [cytosol]. N_Acylglucosamine_6P_pool@cyto + ATP@cyto + H2O@cyto <=> N_Acylglucosamine_6P_pool@bile + ADP@cyto + Orthophosphate@cyto, no gene assigned.
- N Acylglucosamine 6P pool [cytosol] + ATP [cytosol] + H2O [cytosol] <=> N Acylglucosamine 6P pool [outside the cell] + ADP [cytosol] + Orthophosphate [cytosol]. N_Acylglucosamine_6P_pool@cyto + ATP@cyto + H2O@cyto <=> N_Acylglucosamine_6P_pool@ext + ADP@cyto + Orthophosphate@cyto, no gene assigned.
- CMP N acylneuraminate pool [cytosol] + ATP [cytosol] + H2O [cytosol] <=> CMP N acylneuraminate pool [bile] + ADP [cytosol] + Orthophosphate [cytosol]. CMP_N_acylneuraminate_pool@cyto + ATP@cyto + H2O@cyto <=> CMP_N_acylneuraminate_pool@bile + ADP@cyto + Orthophosphate@cyto, no gene assigned.
- CMP N acylneuraminate pool [cytosol] + ATP [cytosol] + H2O [cytosol] <=> CMP N acylneuraminate pool [outside the cell] + ADP [cytosol] + Orthophosphate [cytosol]. CMP_N_acylneuraminate_pool@cyto + ATP@cyto + H2O@cyto <=> CMP_N_acylneuraminate_pool@ext + ADP@cyto + Orthophosphate@cyto, no gene assigned.
- Dihydroceramide_pool [cytosol] + ATP [cytosol] + H2O [cytosol] <=> Dihydroceramide_pool [bile] + ADP [cytosol] + Orthophosphate [cytosol]. Dihydroceramide_pool@cyto + ATP@cyto + H2O@cyto <=> Dihydroceramide_pool@bile + ADP@cyto + Orthophosphate@cyto, no gene assigned.
- Dihydroceramide_pool [cytosol] + ATP [cytosol] + H2O [cytosol] <=> Dihydroceramide_pool [outside the cell] + ADP [cytosol] + Orthophosphate [cytosol]. Dihydroceramide_pool@cyto + ATP@cyto + H2O@cyto <=> Dihydroceramide_pool@ext + ADP@cyto + Orthophosphate@cyto, no gene assigned.
- N Acylneuraminate 9P pool [cytosol] + ATP [cytosol] + H2O [cytosol] <=> N Acylneuraminate 9P pool [bile] + ADP [cytosol] + Orthophosphate [cytosol]. N_Acylneuraminate_9P_pool@cyto + ATP@cyto + H2O@cyto <=> N_Acylneuraminate_9P_pool@bile + ADP@cyto + Orthophosphate@cyto, no gene assigned.
- N Acylneuraminate 9P pool [cytosol] + ATP [cytosol] + H2O [cytosol] <=> N Acylneuraminate 9P pool [outside the cell] + ADP [cytosol] + Orthophosphate [cytosol]. N_Acylneuraminate_9P_pool@cyto + ATP@cyto + H2O@cyto <=> N_Acylneuraminate_9P_pool@ext + ADP@cyto + Orthophosphate@cyto, no gene assigned.
- GM2_pool [cytosol] + ATP [cytosol] + H2O [cytosol] <=> GM2_pool [bile] + ADP [cytosol] + Orthophosphate [cytosol]. GM2_pool@cyto + ATP@cyto + H2O@cyto <=> GM2_pool@bile + ADP@cyto + Orthophosphate@cyto, no gene assigned.
- GM2_pool [cytosol] + ATP [cytosol] + H2O [cytosol] <=> GM2_pool [outside the cell] + ADP [cytosol] + Orthophosphate [cytosol]. GM2_pool@cyto + ATP@cyto + H2O@cyto <=> GM2_pool@ext + ADP@cyto + Orthophosphate@cyto, no gene assigned.
- GM1_pool [cytosol] + ATP [cytosol] + H2O [cytosol] <=> GM1_pool [bile] + ADP [cytosol] + Orthophosphate [cytosol]. GM1_pool@cyto + ATP@cyto + H2O@cyto <=> GM1_pool@bile + ADP@cyto + Orthophosphate@cyto, no gene assigned.
- GM1_pool [cytosol] + ATP [cytosol] + H2O [cytosol] <=> GM1_pool [outside the cell] + ADP [cytosol] + Orthophosphate [cytosol]. GM1_pool@cyto + ATP@cyto + H2O@cyto <=> GM1_pool@ext + ADP@cyto + Orthophosphate@cyto, no gene assigned.
- LacCer_pool [cytosol] + ATP [cytosol] + H2O [cytosol] <=> LacCer_pool [bile] + ADP [cytosol] + Orthophosphate [cytosol]. LacCer_pool@cyto + ATP@cyto + H2O@cyto <=> LacCer_pool@bile + ADP@cyto + Orthophosphate@cyto, no gene assigned.
- LacCer_pool [cytosol] + ATP [cytosol] + H2O [cytosol] <=> LacCer_pool [outside the cell] + ADP [cytosol] + Orthophosphate [cytosol]. LacCer_pool@cyto + ATP@cyto + H2O@cyto <=> LacCer_pool@ext + ADP@cyto + Orthophosphate@cyto, no gene assigned.
- GM3_pool [cytosol] + ATP [cytosol] + H2O [cytosol] <=> GM3_pool [bile] + ADP [cytosol] + Orthophosphate [cytosol]. GM3_pool@cyto + ATP@cyto + H2O@cyto <=> GM3_pool@bile + ADP@cyto + Orthophosphate@cyto, no gene assigned.
- GM3_pool [cytosol] + ATP [cytosol] + H2O [cytosol] <=> GM3_pool [outside the cell] + ADP [cytosol] + Orthophosphate [cytosol]. GM3_pool@cyto + ATP@cyto + H2O@cyto <=> GM3_pool@ext + ADP@cyto + Orthophosphate@cyto, no gene assigned.
- Trihexosylceramide_pool [cytosol] + ATP [cytosol] + H2O [cytosol] <=> Trihexosylceramide_pool [bile] + ADP [cytosol] + Orthophosphate [cytosol]. Trihexosylceramide_pool@cyto + ATP@cyto + H2O@cyto <=> Trihexosylceramide_pool@bile + ADP@cyto + Orthophosphate@cyto, no gene assigned.
- Trihexosylceramide_pool [cytosol] + ATP [cytosol] + H2O [cytosol] <=> Trihexosylceramide_pool [outside the cell] + ADP [cytosol] + Orthophosphate [cytosol]. Trihexosylceramide_pool@cyto + ATP@cyto + H2O@cyto <=> Trihexosylceramide_pool@ext + ADP@cyto + Orthophosphate@cyto, no gene assigned.
- Ceramide 1P pool [cytosol] + ATP [cytosol] + H2O [cytosol] <=> Ceramide 1P pool [bile] + ADP [cytosol] + Orthophosphate [cytosol]. Ceramide_1P_pool@cyto + ATP@cyto + H2O@cyto <=> Ceramide_1P_pool@bile + ADP@cyto + Orthophosphate@cyto, no gene assigned.
- Ceramide 1P pool [cytosol] + ATP [cytosol] + H2O [cytosol] <=> Ceramide 1P pool [outside the cell] + ADP [cytosol] + Orthophosphate [cytosol]. Ceramide_1P_pool@cyto + ATP@cyto + H2O@cyto <=> Ceramide_1P_pool@ext + ADP@cyto + Orthophosphate@cyto, no gene assigned.
- N Acylglucosamine pool [cytosol] + ATP [cytosol] + H2O [cytosol] <=> N Acylglucosamine pool [bile] + ADP [cytosol] + Orthophosphate [cytosol]. N_Acylglucosamine_pool@cyto + ATP@cyto + H2O@cyto <=> N_Acylglucosamine_pool@bile + ADP@cyto + Orthophosphate@cyto, no gene assigned.
- N Acylglucosamine pool [cytosol] + ATP [cytosol] + H2O [cytosol] <=> N Acylglucosamine pool [outside the cell] + ADP [cytosol] + Orthophosphate [cytosol]. N_Acylglucosamine_pool@cyto + ATP@cyto + H2O@cyto <=> N_Acylglucosamine_pool@ext + ADP@cyto + Orthophosphate@cyto, no gene assigned.
- Globoside_pool [cytosol] + ATP [cytosol] + H2O [cytosol] <=> Globoside_pool [bile] + ADP [cytosol] + Orthophosphate [cytosol]. Globoside_pool@cyto + ATP@cyto + H2O@cyto <=> Globoside_pool@bile + ADP@cyto + Orthophosphate@cyto, no gene assigned.
- Globoside_pool [cytosol] + ATP [cytosol] + H2O [cytosol] <=> Globoside_pool [outside the cell] + ADP [cytosol] + Orthophosphate [cytosol]. Globoside_pool@cyto + ATP@cyto + H2O@cyto <=> Globoside_pool@ext + ADP@cyto + Orthophosphate@cyto, no gene assigned.
- Digalactosylceramide_pool [cytosol] + ATP [cytosol] + H2O [cytosol] <=> Digalactosylceramide_pool [bile] + ADP [cytosol] + Orthophosphate [cytosol]. Digalactosylceramide_pool@cyto + ATP@cyto + H2O@cyto <=> Digalactosylceramide_pool@bile + ADP@cyto + Orthophosphate@cyto, no gene assigned.
- Digalactosylceramide_pool [cytosol] + ATP [cytosol] + H2O [cytosol] <=> Digalactosylceramide_pool [outside the cell] + ADP [cytosol] + Orthophosphate [cytosol]. Digalactosylceramide_pool@cyto + ATP@cyto + H2O@cyto <=> Digalactosylceramide_pool@ext + ADP@cyto + Orthophosphate@cyto, no gene assigned.
- 17beta Estradiol 17 beta D glucuronide [cytosol] + ATP [cytosol] + H2O [cytosol] <=> 17beta Estradiol 17 beta D glucuronide [bile] + ADP [cytosol] + Orthophosphate [cytosol]. 17beta_Estradiol_17__beta_D_glucuronide_@cyto + ATP@cyto + H2O@cyto <=> 17beta_Estradiol_17__beta_D_glucuronide_@bile + ADP@cyto + Orthophosphate@cyto, no gene assigned.
- ethinylestradiol 3O glucuronide [cytosol] + ATP [cytosol] + H2O [cytosol] <=> ethinylestradiol 3O glucuronide [bile] + ADP [cytosol] + Orthophosphate [cytosol]. ethinylestradiol_3O_glucuronide@cyto + ATP@cyto + H2O@cyto <=> ethinylestradiol_3O_glucuronide@bile + ADP@cyto + Orthophosphate@cyto, no gene assigned.
- ATP [cytosol] <=> ATP [outside the cell]. ATP@A <=> ATP@B, no gene assigned.
- ADP [cytosol] + ATP [lysosome] <=> ADP [lysosome] + ATP [cytosol]. ADP@A + ATP@B <=> ADP@B + ATP@A, no gene assigned.
- ATP [cytosol] + ADP [microsome] <=> ATP [microsome] + ADP [cytosol]. ATP@cyto + ADP@endo <=> ATP@endo + ADP@cyto, no gene assigned.
- ADP [cytosol] + ATP [mitochondrium] <=> ADP [mitochondrium] + ATP [cytosol]. ADP@cyto + ATP@mitoMx <=> ADP@mitoMx + ATP@cyto, no gene assigned.
- ADP [cytosol] + ATP [peroxysome] <=> ADP [peroxysome] + ATP [cytosol]. ADP@A + ATP@B <=> ADP@B + ATP@A, no gene assigned.
- ATP [cytosol] + Orthophosphate [mitochondrium] <=> ATP [mitochondrium] + Orthophosphate [cytosol]. ATP@A + Orthophosphate@B <=> ATP@B + Orthophosphate@A, no gene assigned.
- ATP [microsome] + AMP [cytosol] <=> ATP [cytosol] + AMP [microsome]. ATP@A + AMP@B <=> ATP@B + AMP@A, no gene assigned.
- ATP [cytosol] + AMP [peroxysome] <=> ATP [peroxysome] + AMP [cytosol]. ATP@cyto + AMP@peroxy <=> ATP@peroxy + AMP@cyto, no gene assigned.
- dATP [cytosol] + ATP [mitochondrium] <=> dATP [mitochondrium] + ATP [cytosol]. dATP@cyto + ATP@mitoMx <=> dATP@mitoMx + ATP@cyto, no gene assigned.
- dATP [cytosol] + ADP [mitochondrium] <=> dATP [mitochondrium] + ADP [cytosol]. dATP@cyto + ADP@mitoMx <=> dATP@mitoMx + ADP@cyto, no gene assigned.
- dADP [cytosol] + ATP [mitochondrium] <=> dADP [mitochondrium] + ATP [cytosol]. dADP@cyto + ATP@mitoMx <=> dADP@mitoMx + ATP@cyto, no gene assigned.
- dADP [cytosol] + ADP [mitochondrium] <=> dADP [mitochondrium] + ADP [cytosol]. dADP@cyto + ADP@mitoMx <=> dADP@mitoMx + ADP@cyto, no gene assigned.
- dGTP [cytosol] + ATP [mitochondrium] <=> dGTP [mitochondrium] + ATP [cytosol]. dGTP@cyto + ATP@mitoMx <=> dGTP@mitoMx + ATP@cyto, no gene assigned.
- dGTP [cytosol] + ADP [mitochondrium] <=> dGTP [mitochondrium] + ADP [cytosol]. dGTP@cyto + ADP@mitoMx <=> dGTP@mitoMx + ADP@cyto, no gene assigned.
- dGDP [cytosol] + ATP [mitochondrium] <=> dGDP [mitochondrium] + ATP [cytosol]. dGDP@cyto + ATP@mitoMx <=> dGDP@mitoMx + ATP@cyto, no gene assigned.
- dGDP [cytosol] + ADP [mitochondrium] <=> dGDP [mitochondrium] + ADP [cytosol]. dGDP@cyto + ADP@mitoMx <=> dGDP@mitoMx + ADP@cyto, no gene assigned.
- dTDP [cytosol] + ATP [mitochondrium] <=> dTDP [mitochondrium] + ATP [cytosol]. dTDP@cyto + ATP@mitoMx <=> dTDP@mitoMx + ATP@cyto, no gene assigned.
- dTDP [cytosol] + ADP [mitochondrium] <=> dTDP [mitochondrium] + ADP [cytosol]. dTDP@cyto + ADP@mitoMx <=> dTDP@mitoMx + ADP@cyto, no gene assigned.
- dCTP [cytosol] + ATP [mitochondrium] <=> dCTP [mitochondrium] + ATP [cytosol]. dCTP@cyto + ATP@mitoMx <=> dCTP@mitoMx + ATP@cyto, no gene assigned.
- dCTP [cytosol] + ADP [mitochondrium] <=> dCTP [mitochondrium] + ADP [cytosol]. dCTP@cyto + ADP@mitoMx <=> dCTP@mitoMx + ADP@cyto, no gene assigned.
- dTTP [cytosol] + ATP [mitochondrium] <=> dTTP [mitochondrium] + ATP [cytosol]. dTTP@cyto + ATP@mitoMx <=> dTTP@mitoMx + ATP@cyto, no gene assigned.
- dTTP [cytosol] + ADP [mitochondrium] <=> dTTP [mitochondrium] + ADP [cytosol]. dTTP@cyto + ADP@mitoMx <=> dTTP@mitoMx + ADP@cyto, no gene assigned.
- dUTP [cytosol] + ATP [mitochondrium] <=> dUTP [mitochondrium] + ATP [cytosol]. dUTP@cyto + ATP@mitoMx <=> dUTP@mitoMx + ATP@cyto, no gene assigned.
- dUTP [cytosol] + ADP [mitochondrium] <=> dUTP [mitochondrium] + ADP [cytosol]. dUTP@cyto + ADP@mitoMx <=> dUTP@mitoMx + ADP@cyto, no gene assigned.
- dCDP [cytosol] + ATP [mitochondrium] <=> dCDP [mitochondrium] + ATP [cytosol]. dCDP@cyto + ATP@mitoMx <=> dCDP@mitoMx + ATP@cyto, no gene assigned.
- dCDP [cytosol] + ADP [mitochondrium] <=> dCDP [mitochondrium] + ADP [cytosol]. dCDP@cyto + ADP@mitoMx <=> dCDP@mitoMx + ADP@cyto, no gene assigned.
- dIDP [cytosol] + ATP [mitochondrium] <=> dIDP [mitochondrium] + ATP [cytosol]. dIDP@cyto + ATP@mitoMx <=> dIDP@mitoMx + ATP@cyto, no gene assigned.
- dIDP [cytosol] + ADP [mitochondrium] <=> dIDP [mitochondrium] + ADP [cytosol]. dIDP@cyto + ADP@mitoMx <=> dIDP@mitoMx + ADP@cyto, no gene assigned.
- dITP [cytosol] + ATP [mitochondrium] <=> dITP [mitochondrium] + ATP [cytosol]. dITP@cyto + ATP@mitoMx <=> dITP@mitoMx + ATP@cyto, no gene assigned.
- dITP [cytosol] + ADP [mitochondrium] <=> dITP [mitochondrium] + ADP [cytosol]. dITP@cyto + ADP@mitoMx <=> dITP@mitoMx + ADP@cyto, no gene assigned.
- dUDP [cytosol] + ATP [mitochondrium] <=> dUDP [mitochondrium] + ATP [cytosol]. dUDP@cyto + ATP@mitoMx <=> dUDP@mitoMx + ATP@cyto, no gene assigned.
- dUDP [cytosol] + ADP [mitochondrium] <=> dUDP [mitochondrium] + ADP [cytosol]. dUDP@cyto + ADP@mitoMx <=> dUDP@mitoMx + ADP@cyto, no gene assigned.
- Oxygen [bile] <=> Oxygen [cytosol]. Oxygen@A <=> Oxygen@B, no gene assigned.
- Oxygen [outside the cell] <=> Oxygen [cytosol]. Oxygen@A <=> Oxygen@B, no gene assigned.
- Oxygen [lysosome] <=> Oxygen [cytosol]. Oxygen@A <=> Oxygen@B, no gene assigned.
- Oxygen [microsome] <=> Oxygen [cytosol]. Oxygen@A <=> Oxygen@B, no gene assigned.
- Oxygen [mitochondrium] <=> Oxygen [cytosol]. Oxygen@A <=> Oxygen@B, no gene assigned.
- Oxygen [peroxysome] <=> Oxygen [cytosol]. Oxygen@A <=> Oxygen@B, no gene assigned.
- Oxygen [other network] <=> Oxygen [cytosol]. Oxygen@A <=> Oxygen@B, no gene assigned.
- Oxygen [ribosome] <=> Oxygen [cytosol]. Oxygen@A <=> Oxygen@B, no gene assigned.
- Orthophosphate [cytosol] <=> Orthophosphate [outside the cell]. Orthophosphate@A <=> Orthophosphate@B, no gene assigned.
- Orthophosphate [cytosol] <=> Orthophosphate [lysosome]. Orthophosphate@A <=> Orthophosphate@B, no gene assigned.
- Orthophosphate [microsome] <=> Orthophosphate [cytosol]. Orthophosphate@endo <=> Orthophosphate@cyto, no gene assigned.
- Orthophosphate [cytosol] <=> Orthophosphate [microsome]. Orthophosphate@A <=> Orthophosphate@B, no gene assigned.
- Orthophosphate [cytosol] <=> Orthophosphate [peroxysome]. Orthophosphate@A <=> Orthophosphate@B, no gene assigned.
- Diphosphate [cytosol] + Orthophosphate [microsome] <=> Diphosphate [microsome] + Orthophosphate [cytosol]. Diphosphate@cyto + Orthophosphate@endo <=> Diphosphate@endo + Orthophosphate@cyto, no gene assigned.
- D Glucose 6 phosphate [cytosol] + Orthophosphate [microsome] <=> D Glucose 6 phosphate [microsome] + Orthophosphate [cytosol]. D_Glucose_6_phosphate@cyto + Orthophosphate@endo <=> D_Glucose_6_phosphate@endo + Orthophosphate@cyto, no gene assigned.
- D Glucose 6 phosphate [cytosol] <=> D Glucose 6 phosphate [microsome]. D_Glucose_6_phosphate@cyto <=> D_Glucose_6_phosphate@endo, no gene assigned.
- Sodium [outside the cell] + Orthophosphate [outside the cell] <=> Sodium [cytosol] + Orthophosphate [cytosol]. Sodium@ext + Orthophosphate@ext <=> Sodium@cyto + Orthophosphate@cyto, no gene assigned.
- Sodium [cytosol] + Orthophosphate [cytosol] <=> Sodium [microsome] + Orthophosphate [microsome]. Sodium@cyto + Orthophosphate@cyto <=> Sodium@endo + Orthophosphate@endo, no gene assigned.
- Orthophosphate [outside the cell] + 3 Sodium [outside the cell] <=> Orthophosphate [cytosol] + 3 Sodium [cytosol]. Orthophosphate@A + 3 Sodium@A <=> Orthophosphate@B + 3 Sodium@B, no gene assigned.
- CoA [cytosol] <=> CoA [microsome]. CoA@A <=> CoA@B, no gene assigned.
- CoA [cytosol] <=> CoA [mitochondrium]. CoA@A <=> CoA@B, no gene assigned.
- CoA [cytosol] <=> CoA [peroxysome]. CoA@A <=> CoA@B, no gene assigned.
- CO2 [bile] <=> CO2 [cytosol]. CO2@A <=> CO2@B, no gene assigned.
- CO2 [cytosol] <=> CO2 [outside the cell]. CO2@A <=> CO2@B, no gene assigned.
- CO2 [lysosome] <=> CO2 [cytosol]. CO2@A <=> CO2@B, no gene assigned.
- CO2 [microsome] <=> CO2 [cytosol]. CO2@A <=> CO2@B, no gene assigned.
- CO2 [cytosol] <=> CO2 [mitochondrium]. CO2@A <=> CO2@B, no gene assigned.
- CO2 [mitochondrium] <=> CO2 [cytosol]. CO2@A <=> CO2@B, no gene assigned.
- CO2 [peroxysome] <=> CO2 [cytosol]. CO2@A <=> CO2@B, no gene assigned.
- CO2 [other network] <=> CO2 [cytosol]. CO2@A <=> CO2@B, no gene assigned.
- CO2 [ribosome] <=> CO2 [cytosol]. CO2@A <=> CO2@B, no gene assigned.
- Diphosphate [cytosol] <=> Diphosphate [microsome]. Diphosphate@A <=> Diphosphate@B, no gene assigned.
- Diphosphate [cytosol] <=> Diphosphate [peroxysome]. Diphosphate@A <=> Diphosphate@B, no gene assigned.
- NH3 [cytosol] <=> NH3 [outside the cell]. NH3@A <=> NH3@B, no gene assigned.
- NH3 [cytosol] <=> NH3 [mitochondrium]. NH3@A <=> NH3@B, no gene assigned.
- NH3 [cytosol] <=> NH3 [peroxysome]. NH3@A <=> NH3@B, no gene assigned.
- FAD [outside the cell] <=> FAD [cytosol]. FAD@A <=> FAD@B, no gene assigned.
- FAD [cytosol] <=> FAD [microsome]. FAD@A <=> FAD@B, no gene assigned.
- FAD [cytosol] + FADH2 [microsome] <=> FAD [microsome] + FADH2 [cytosol]. FAD@A + FADH2@B <=> FAD@B + FADH2@A, no gene assigned.
- FAD [cytosol] + FADH2 [mitochondrium] <=> FAD [mitochondrium] + FADH2 [cytosol]. FAD@A + FADH2@B <=> FAD@B + FADH2@A, no gene assigned.
- FAD [cytosol] + FADH2 [peroxysome] <=> FAD [peroxysome] + FADH2 [cytosol]. FAD@A + FADH2@B <=> FAD@B + FADH2@A, no gene assigned.
- Pyridoxal_phosphate [outside the cell] <=> Pyridoxal_phosphate [cytosol]. Pyridoxal_phosphate@A <=> Pyridoxal_phosphate@B, no gene assigned.
- AMP [cytosol] <=> AMP [microsome]. AMP@A <=> AMP@B, no gene assigned.
- 3' Phosphoadenylyl sulfate [cytosol] + AMP [microsome] <=> 3' Phosphoadenylyl sulfate [microsome] + AMP [cytosol]. 3'_Phosphoadenylyl_sulfate@A + AMP@B <=> 3'_Phosphoadenylyl_sulfate@B + AMP@A, no gene assigned.